BIGb0393 (Mvgnu/glyclact): Glycolysis
Organism: an organism or community that the file does not name
3 reactions and 5 genes.
The model file names no subsystems; reactions are grouped by the subsystem or pathway that their identifiers have in BiGG, VMH, KEGG or MetaCyc, so a group may be only a fragment of its pathway.

reaction | equation | compartment | EC | gene rule | PMID
Dehydrogluconokinase | 2-Dehydro-D-gluconate + ATP + 2 H+ -> 6-Phospho-2-dehydro-D-gluconate + ADP | cytosol | 2.7.1.13 | MLEJPJDI_02026 | -
Phosphogluconate 2 dehydrogenase | 6-Phospho-2-dehydro-D-gluconate + Nicotinamide adenine dinucleotide phosphate - reduced <-> 6-Phospho-D-gluconate + 2 H+ + Nicotinamide adenine dinucleotide phosphate | cytosol | 1.1.1.43 | MLEJPJDI_04708 | -
Gluconate 2 dehydrogenase  periplasm | D-Gluconate [periplasm] + Ubiquinone-8 [cytosol] <-> 2-Dehydro-D-gluconate [periplasm] + Ubiquinol-8 [cytosol] | several | - | MLEJPJDI_02355 and MLEJPJDI_02356 and MLEJPJDI_02357 | -

Genes: MLEJPJDI_02026, MLEJPJDI_02355, MLEJPJDI_02356, MLEJPJDI_02357, MLEJPJDI_04708